One subsystem of lane122s000528_shovill (franciscozorrilla/soil_auxo), a genome-scale metabolic model of an organism or community that the file does not name: 4 reactions and 3 genes.
The model file names no subsystems; reactions are grouped by the subsystem or pathway that their identifiers have in BiGG, VMH, KEGG or MetaCyc, so a group may be only a fragment of its pathway.

1. DCMP deaminase, EC 3.5.4.12
   DCMP + H2O + H+ -> DUMP + Ammonium  (cytosol)
   Genes: contig00002_562

2. Pyrimidine-nucleoside phosphorylase (cytosine), EC 2.4.2.2
   Cytosine + Alpha-D-Ribose 1-phosphate <-> Cytidine + Phosphate  (cytosol)
   Genes: contig00005_180

3. ITP:cytidine 5'-phosphotransferase, EC 2.7.1.48
   Cytidine + ITP -> CMP + H+ + IDP  (cytosol)
   Genes: contig00002_741

4. Uridine kinase (ITP:Uridine), EC 2.7.1.48
   ITP + Uridine -> H+ + IDP + UMP  (cytosol)
   Genes: contig00002_741

Genes: contig00002_562, contig00002_741, contig00005_180

Subsystem: Pyrimidine metabolism